A KEGG organism pathway
Organism: Mesomycoplasma hyopneumoniae 168 (Prokaryotes > Bacteria > Mycoplasmatota > Mesomycoplasma)
The steps and any description are KEGG's general ones. This genome's genes are matched to them by orthology.

Reaction sequence 1:
1) Acetyl-CoA <=> Acetyl phosphate. Acetyl-CoA + Orthophosphate <=> CoA + Acetyl phosphate (R00230, EC 2.3.1.8). Catalysed by phosphate acetyltransferase: eutD (MHP168_516).
2) Acetyl phosphate <=> Acetate. ATP + Acetate <=> ADP + Acetyl phosphate (R00315, EC 2.7.2.1). Catalysed by acetate kinase: ackA (MHP168_515).

The pathway described above: Taurine and hypotaurine metabolism - Mesomycoplasma hyopneumoniae 168
KEGG pathway mhn00430
Class: Metabolism > Metabolism of other amino acids

Modules complete in this genome:
* Phosphate acetyltransferase-acetate kinase pathway, acetyl-CoA => acetate (M00579)
